Ribosome - Lactobacillus acidophilus FSI4
KEGG pathway laf03010
Organism: Lactobacillus acidophilus FSI4 (Prokaryotes > Bacteria > Bacilli > Lactobacillus)
The steps and any description are KEGG's general ones. This genome's genes are matched to them by orthology.
Class: Genetic Information Processing > Translation

Genes
rplA (SD55_0357): large subunit ribosomal protein L1 [K02863]
rplJ (SD55_0366): large subunit ribosomal protein L10 [K02864]
rplK (SD55_0356): large subunit ribosomal protein L11 [K02867]
rplM (SD55_0317): large subunit ribosomal protein L13 [K02871]
rplN (SD55_0295): large subunit ribosomal protein L14 [K02874]
rplO (SD55_0304): large subunit ribosomal protein L15 [K02876]
rplP (SD55_0292): large subunit ribosomal protein L16 [K02878]
rplQ (SD55_0312): large subunit ribosomal protein L17 [K02879]
rplR (SD55_0301): large subunit ribosomal protein L18 [K02881]
rplS (SD55_1279): large subunit ribosomal protein L19 [K02884]
rplT (SD55_1508): large subunit ribosomal protein L20 [K02887]
rplU (SD55_1327): large subunit ribosomal protein L21 [K02888]
rplV (SD55_0290): large subunit ribosomal protein L22 [K02890]
rplW (SD55_0287): large subunit ribosomal protein L23 [K02892]
rplX (SD55_0296): large subunit ribosomal protein L24 [K02895]
rpmA (SD55_1326): large subunit ribosomal protein L27 [K02899]
rpmB (SD55_1303): large subunit ribosomal protein L28 [K02902]
rpmC (SD55_0293): large subunit ribosomal protein L29 [K02904]
rplC (SD55_0285): large subunit ribosomal protein L3 [K02906]
rpmD (SD55_0303): large subunit ribosomal protein L30 [K02907]
rpmE2 (SD55_0256): large subunit ribosomal protein L31 [K02909]
rpmF (SD55_0968): large subunit ribosomal protein L32 [K02911]
SD55_0353: large subunit ribosomal protein L33 [K02913]
rpmG (SD55_1482): large subunit ribosomal protein L33 [K02913]
rpmH (SD55_1967): large subunit ribosomal protein L34 [K02914]
rpmI (SD55_1509): large subunit ribosomal protein L35 [K02916]
rpmJ (SD55_0308): large subunit ribosomal protein L36 [K02919]
rplD (SD55_0286): large subunit ribosomal protein L4 [K02926]
rplE (SD55_0297): large subunit ribosomal protein L5 [K02931]
rplF (SD55_0300): large subunit ribosomal protein L6 [K02933]
rplL (SD55_0367): large subunit ribosomal protein L7/L12 [K02935]
rplI (SD55_0011): large subunit ribosomal protein L9 [K02939]
rpsA (SD55_0983): small subunit ribosomal protein S1 [K02945]
rpsJ (SD55_0284): small subunit ribosomal protein S10 [K02946]
rpsK (SD55_0310): small subunit ribosomal protein S11 [K02948]
rpsL (SD55_0281): small subunit ribosomal protein S12 [K02950]
rpsM (SD55_0309): small subunit ribosomal protein S13 [K02952]
rpsN1 (SD55_0298): small subunit ribosomal protein S14 [K02954]
rpsN2 (SD55_0749): small subunit ribosomal protein S14 [K02954]
rpsO (SD55_0864): small subunit ribosomal protein S15 [K02956]
rpsP (SD55_1282): small subunit ribosomal protein S16 [K02959]
rpsQ (SD55_0294): small subunit ribosomal protein S17 [K02961]
rpsR (SD55_0009): small subunit ribosomal protein S18 [K02963]
rpsS (SD55_0289): small subunit ribosomal protein S19 [K02965]
rpsB (SD55_1264): small subunit ribosomal protein S2 [K02967]
rpsT (SD55_0863): small subunit ribosomal protein S20 [K02968]
rpsU (SD55_1204): small subunit ribosomal protein S21 [K02970]
rpsC (SD55_0291): small subunit ribosomal protein S3 [K02982]
rpsD (SD55_0809): small subunit ribosomal protein S4 [K02986]
rpsE (SD55_0302): small subunit ribosomal protein S5 [K02988]
rpsF (SD55_0007): small subunit ribosomal protein S6 [K02990]
SD55_0282: small subunit ribosomal protein S7 [K02992]
rpsH (SD55_0299): small subunit ribosomal protein S8 [K02994]
rpsI (SD55_0318): small subunit ribosomal protein S9 [K02996]
